REL (aakashsur/AG3C): Reactions with no subsystem
Organism: Escherichia coli str. K-12 substr. MG1655
24 reactions.

1. E. coli biomass objective function (iAF1260) - core - with 59.81 GAM estimate (Ec_biomass_iAF1260_core_59p81M)
   0.05684 L-Tryptophan [cytosol] + 0.000223 Siroheme [cytosol] + 0.3432 L-Lysine [cytosol] + 0.5137 L-Alanine [cytosol] + 0.2905 L-Isoleucine [cytosol] + 0.000223 5,6,7,8-Tetrahydrofolate [cytosol] + 0.000223 10-Formyltetrahydrofolate [cytosol] + 0.000223 Pyridoxal 5'-phosphate [cytosol] + 0.000223 Thiamine diphosphate [cytosol] + 0.2958 L-Arginine [cytosol] + 0.007895 magnesium [cytosol] + 0.003158 Molybdate [cytosol] + 0.2158 L-Serine [cytosol] + 0.4232 L-Valine [cytosol] + 0.02233 phosphatidylethanolamine (dihexadecanoyl, n-C16:0) [cytosol] + 0.003158 Cu2+ [cytosol] + 0.4505 L-Leucine [cytosol] + 0.02632 phosphatidylethanolamine (dihexadec-9enoyl, n-C16:1) [cytosol] + 0.000223 5,10-Methylenetetrahydrofolate [cytosol] + 0.2411 L-Asparagine [cytosol] + 0.2632 L-Glutamate [cytosol] + 0.1379 L-Tyrosine [cytosol] + 0.1537 L-Methionine [cytosol] + 0.01389 two disacharide linked murein units, pentapeptide crosslinked tetrapeptide (A2pm->D-ala) (middle of chain) [periplasm] + 0.1776 potassium [cytosol] + 0.003158 Zinc [cytosol] + 0.003158 Mn2+ [cytosol] + 0.6126 Glycine [cytosol] + 0.2411 L-Aspartate [cytosol] + 0.1441 UTP [cytosol] + 5.5e-05 Undecaprenyl diphosphate [cytosol] + 0.000223 S-Adenosyl-L-methionine [cytosol] + 0.004737 Chloride [cytosol] + 0.09158 L-Cysteine [cytosol] + 0.02702 dCTP [cytosol] + 0.007106 Fe2+ [cytosol] + 59.984 ATP [cytosol] + 0.04148 phosphatidylethanolamine (dihexadecanoyl, n-C16:0) [periplasm] + 0.001831 NAD+ [cytosol] + 0.2537 L-Threonine [cytosol] + 0.007106 Fe3+ [cytosol] + 0.000223 2-Octaprenyl-6-hydroxyphenol [cytosol] + 0.000447 NADP+ [cytosol] + 0.2211 L-Proline [cytosol] + 0.011843 Ammonium [cytosol] + 0.09474 L-Histidine [cytosol] + 0.000576 CoA [cytosol] + 0.003948 Sulfate [cytosol] + 0.2151 GTP [cytosol] + 0.04889 phosphatidylethanolamine (dihexadec-9enoyl, n-C16:1) [periplasm] + 0.003158 Co2+ [cytosol] + 0.02617 dATP [cytosol] + 0.1335 CTP [cytosol] + 0.02617 dTTP [cytosol] + 0.02702 dGTP [cytosol] + 0.004737 Calcium [cytosol] + 0.01945 KDO(2)-lipid IV(A) [extraorganism] + 0.1759 L-Phenylalanine [cytosol] + 0.000223 FAD [cytosol] + 0.000223 Riboflavin [cytosol] + 0.000223 Protoheme [cytosol] + 54.462 H2O [cytosol] + 0.2632 L-Glutamine [cytosol] → 59.81 H+ [cytosol] + 0.7739 Diphosphate [cytosol] + 59.806 Phosphate [cytosol] + 59.81 ADP [cytosol]

2. acgal[p] + pep[c] --> acgal6p[c] + pyr[c] (ACGALptspp)
   N-Acetyl-D-galactosamine [periplasm] + Phosphoenolpyruvate [cytosol] → N-acetyl-D-galactosamine 6-phosphate [cytosol] + Pyruvate [cytosol]

3. [c] : acgal6p --> tag6p-D (ACGAL6PI)
   N-acetyl-D-galactosamine 6-phosphate → D-Tagatose 6-phosphate  (cytosol)

4. [c] : 24dhh2ed <==> sucsal + pyr (HPAI)
   2,4-dihydroxyhept-2-enedioate ⇌ Succinic semialdehyde + Pyruvate  (cytosol)

5. 4hpa[e] <==> 4hpa[p] (HPAtex)
   4-hydroxyphenylacetate [extraorganism] ⇌ 4-hydroxyphenylacetate [periplasm]

6. 4hpa[p] + h[p] <==> 4hpa[c] + h[c] (HPAP)
   4-hydroxyphenylacetate [periplasm] + H+ [periplasm] ⇌ H+ [cytosol] + 4-hydroxyphenylacetate [cytosol]

7. [c] : 4hpa + o2 + nadh + h <==> 34dhpl + nad + h2o (4H3M)
   O2 + H+ + NADH + 4-hydroxyphenylacetate ⇌ 3,4-dihydroxyphenylacetate + NAD+ + H2O  (cytosol)

8. [c] : 34dhpl + o2 <==> 2h5cmmsa (34DH23OR)
   3,4-dihydroxyphenylacetate + O2 ⇌ 2-hydroxy-5-carboxymethylmuconate semialdehyde  (cytosol)

9. [c] : 2h5cmmsa + nad + h2o <==> 5c2hm + nadh + h (5C2HMSO)
   H2O + NAD+ + 2-hydroxy-5-carboxymethylmuconate semialdehyde ⇌ H+ + NADH + 5-carboxymethyl-2-hydroxymuconate  (cytosol)

10. [c] : 5c2hm <==> 5c2o3e (5C2HMDI)
   5-carboxymethyl-2-hydroxymuconate ⇌ 5-carboxy-2-oxohept-3-enedioate  (cytosol)

11. [c] : 5c2o3e <==> 2hh24d + co2 (5O3E125TC)
   5-carboxy-2-oxohept-3-enedioate ⇌ CO2 + 2-hydroxyhepta-2,4-dienedioate  (cytosol)

12. [c] : 2hh24d + h2o <==> 24dhh2ed (HPAH)
   H2O + 2-hydroxyhepta-2,4-dienedioate ⇌ 2,4-dihydroxyhept-2-enedioate  (cytosol)

13. [c] : 2o3e + h2o <==> 24dhh2ed (2OH3E17DH)
   H2O + 2-oxohept-3-enedioate ⇌ 2,4-dihydroxyhept-2-enedioate  (cytosol)

14. [c] : 2hh24d <==> 2o3e (HPAG)
   2-hydroxyhepta-2,4-dienedioate ⇌ 2-oxohept-3-enedioate  (cytosol)

15. urate[e] --> urate[c] (URATEtmp)
   Urate [extraorganism] → Urate [cytosol]

16. arab-D[e] <==> arab-D[p] (DARBtex)
   D-arabinose [extraorganism] ⇌ D-arabinose [periplasm]

17. arab-D[p] + h[p] <==> arab-D[c] + h[c] (DARBt2rpp)
   D-arabinose [periplasm] + H+ [periplasm] ⇌ H+ [cytosol] + D-arabinose [cytosol]

18. [c] : arab-D <==> rbl-D (ARABDI), EC 5.3.1.3
   D-arabinose ⇌ D-ribulose  (cytosol)

19. [c] : atp + rbl-D --> adp + h + ru5p-D (RBK_D1)
   ATP + D-ribulose → D-Ribulose 5-phosphate + ADP + H+  (cytosol)

20. arab-D[c] + h[p] --> arab-D[p] + h[c] (DARBt3ipp)
   D-arabinose [cytosol] + H+ [periplasm] → D-arabinose [periplasm] + H+ [cytosol]

21. arab-D[p] + atp[c] + h2o[c] --> adp[c] + arab-D[c] + h[c] + pi[c] (DARBabcpp)
   H2O [cytosol] + ATP [cytosol] + D-arabinose [periplasm] → ADP [cytosol] + Phosphate [cytosol] + H+ [cytosol] + D-arabinose [cytosol]

22. glx[e] --> glx[c] (GLXtmp)
   Glyoxylate [extraorganism] → Glyoxylate [cytosol]

23. acglu[e] --> acglu[c] (NACGLUtmp)
   N-Acetyl-L-glutamate [extraorganism] → N-Acetyl-L-glutamate [cytosol]

24. man1p[e] --> man1p[c] (DMAN1Ptmp)
   D-Mannose 1-phosphate [extraorganism] → D-Mannose 1-phosphate [cytosol]